One subsystem of Clostridium sp M62/1 (cgj-tang/MAMBO_MCMC_run), a genome-scale metabolic model of Clostridium sp. M62/1: 8 reactions and 7 genes.
The model file names no subsystems; reactions are grouped by the subsystem or pathway that their identifiers have in BiGG, VMH, KEGG or MetaCyc, so a group may be only a fragment of its pathway.

1. adenosylcobinamide-phosphate synthase, EC 6.3.1.10
   adenosyl-cobyric acid + 1-Aminopropan-2-ol + ATP -> Adenosyl cobinamide + ADP + proton + hydrogenphosphate  (cytosol)
   Genes: 0000000.0.peg.280

2. adenosylcobinamide-phosphate synthase, EC 6.3.1.10
   adenosyl-cobyric acid + D-1-Aminopropan-2-ol O-phosphate + ATP -> Adenosyl cobinamide phosphate + ADP + proton + hydrogenphosphate  (cytosol)
   Genes: 0000000.0.peg.280

3. precorrin-4 C11-methyltransferase, EC 2.1.1.133
   S-Adenosyl-L-methionine + cobalt-precorrin 4 -> S-Adenosyl-L-homocysteine + cobalt-precorrin 5 + proton  (cytosol)
   Genes: 0000000.0.peg.290

4. precorrin-5 C1-methyltransferase, EC 2.1.1.-
   S-Adenosyl-L-methionine + cobalt-precorrin 5 + Water -> acetaldehyde + S-Adenosyl-L-homocysteine + cobalt-precorrin 6 + proton  (cytosol)
   Genes: 0000000.0.peg.292

5. precorrin-6Y C5,15-methyltransferase (decarboxylating), EC 2.1.1.132
   2 S-Adenosyl-L-methionine + cobalt-dihydro-precorrin 6 -> 2 S-Adenosyl-L-homocysteine + carbon dioxide + cobalt-precorrin 8 + proton  (cytosol)
   Genes: 0000000.0.peg.286

6. precorrin-8X methylmutase, EC 5.4.1.2
   cobalt-precorrin 8 <-> Cobyrinate  (cytosol)
   Genes: 0000000.0.peg.274

7. Cob(II)yrinate a,c-diamide synthase (glutamine-hydrolysing), EC 6.3.1.-
   2 ATP + Cobyrinate + 2 L-glutamine + Water -> 2 ADP + Cob(II)yrinate a,c diamide + 2 L-glutamate(1-) + proton + Diphosphate  (cytosol)
   Genes: 0000000.0.peg.285

8. cob(II)yrinic acid a,c-diamide reductase, EC 1.16.8.1
   2 Cob(II)yrinate a,c diamide + Nicotinamide adenine dinucleotide - reduced -> 2 Cob(I)yrinate a,c diamide + proton + Nicotinamide adenine dinucleotide  (cytosol)
   Genes: 411486.3.peg.285

Subsystem: Vitamins and Cofactor Biosynthesis